AGORA2 Lactobacillus johnsonii DPC 6026: Respiration
Organism: Lactobacillus johnsonii DPC 6026
7 reactions and 12 genes.
Reactions are grouped by the subsystem they have in other AGORA2 strains.

reaction | equation | compartment | EC | gene rule | PMID
ATPS4: ATP synthase (four protons for one ATP) | ADP [cytoplasm] + 4 H+ [extracellular] + phosphate [cytoplasm] → ATP [cytoplasm] + H2O [cytoplasm] + 3 H+ [cytoplasm] | several | 3.6.3.14 | 909954.6.peg.1282 and 909954.6.peg.1280 and 909954.6.peg.1281 and 909954.6.peg.1277 and 909954.6.peg.1278 and 909954.6.peg.1279 and 909954.6.peg.1283 and 909954.6.peg.1276 | -
CYTBD: cytochrome oxidase bd (ubiquinol-8: 2 protons) | 2 H+ [cytoplasm] + 0.5 O2 [cytoplasm] + Ubiquinol-8 [cytoplasm] → H2O [cytoplasm] + 2 H+ [extracellular] + Ubiquinone-8 [cytoplasm] | several | 1.10.3.14 | 909954.3.1815_17.peg or 909954.3.1816_19.peg | -
HYD1: hydrogenase (ubiquinone-8: 2 protons) | Hydrogen [cytoplasm] + 2 H+ [cytoplasm] + Ubiquinone-8 [cytoplasm] → 2 H+ [extracellular] + Ubiquinol-8 [cytoplasm] | several | 1.12.99.6 | 909954.6.peg.1821 | -
NADH5: NADH dehydrogenase (ubiquinone-8 ) | H+ + NADH + Ubiquinone-8 → NAD+ + Ubiquinol-8 | cytoplasm | 1.6.5.3 | 909954.6.peg.954 | -
NADH9: NADH dehydrogenase (demethylmenaquinone-8 & 0 protons) | 2-Demethylmenaquinone 8 + H+ + NADH → 2-Demethylmenaquinol 8 + NAD+ | cytoplasm | 1.6.5.3 | 909954.6.peg.954 | -
CYTBD2: cytochrome oxidase bd (menaquinol-8: 2 protons) | 2 H+ [cytoplasm] + Menaquinol 8 [cytoplasm] + 0.5 O2 [cytoplasm] → H2O [cytoplasm] + 2 H+ [extracellular] + Menaquinone 8 [cytoplasm] | several | 1.10.3.12 | 909954.3.1815_17.peg or 909954.3.1816_19.peg | -
NADH10: NADH dehydrogenase (menaquinone-8 & 0 protons) | H+ + Menaquinone 8 + NADH → Menaquinol 8 + NAD+ | cytoplasm | 1.6.5.3 | 909954.6.peg.954 | -

Genes: 909954.6.peg.1282, 909954.6.peg.1280, 909954.6.peg.1281, 909954.6.peg.1277, 909954.6.peg.1278, 909954.6.peg.1279, 909954.6.peg.1283, 909954.6.peg.1276, 909954.3.1815_17.peg, 909954.3.1816_19.peg, 909954.6.peg.1821, 909954.6.peg.954